Retinol metabolism in an organism or community that the file does not name
Subsystem of Prevotella_SEED_model (itsamit/BovineGut), a genome-scale metabolic model of an organism or community that the file does not name. It holds 3 reactions and 1 gene.
The model file names no subsystems; reactions are grouped by the subsystem or pathway that their identifiers have in BiGG, VMH, KEGG or MetaCyc, so a group may be only a fragment of its pathway.

reaction | equation | compartment | EC | gene rule | PMID
rxn01701_c0: Palmitoyl-CoA:retinol O-acyltransferase | Palmitoyl-CoA + Retinol ⇌ CoA + Retinol palmitate | cytosol_0 | 2.3.1.76 | fig|6666666.670881.peg.2371 | -
rxn06160_c0: Acyl-CoA:retinol O-acyltransferase | Retinol + Acyl-CoA ⇌ CoA + H+ + Retinyl ester | cytosol_0 | 2.3.1.76 | fig|6666666.670881.peg.2371 | -
rxn11892_c0: Palmitoyl-CoA:retinol O-acyltransferase | Palmitoyl-CoA + 11-cis-Retinol ⇌ CoA + 11-cis-Retinyl palmitate | cytosol_0 | 2.3.1.76 | fig|6666666.670881.peg.2371 | -